One subsystem of output_pathwaytools_HS (PaulineGHG/aucomana), a genome-scale metabolic model of an organism or community that the file does not name: 8 reactions and 7 genes.

reaction | equation | compartment | EC | gene rule | PMID
5,10-methylenetetrahydrofolate reductase | a 5-methyltetrahydrofolate + NAD(P)+ <-> a 5,10-methylenetetrahydrofolate + NAD(P)H + H+ | cytosol | - | EcHS_A4175 | -
glycine cleavage system H protein | glycine + a tetrahydrofolate + NAD+ <-> a 5,10-methylenetetrahydrofolate + ammonium + CO2 + NADH | cytosol | - | EcHS_A3063 | -
serine hydroxymethyltransferase | L-serine + a tetrahydrofolate <-> a 5,10-methylenetetrahydrofolate + glycine + H2O | cytosol | - | EcHS_A2704 | -
methylenetetrahydrofolate dehydrogenase/methenyltetrahydrofolate cyclohydrolase | a 5,10-methylenetetrahydrofolate + NADP+ <-> a 5,10-methenyltetrahydrofolate + NADPH | cytosol | - | EcHS_A0603 | -
methylenetetrahydrofolate dehydrogenase/methenyltetrahydrofolate cyclohydrolase | a 5,10-methenyltetrahydrofolate + H2O <-> an N10-formyltetrahydrofolate + H+ | cytosol | - | EcHS_A0603 | -
formyltetrahydrofolate deformylase | an N10-formyltetrahydrofolate + H2O -> a tetrahydrofolate + formate + H+ | cytosol | - | EcHS_A1340 | -
5,10-methenyltetrahydrofolate synthetase | a (6S)-5-formyltetrahydrofolate + ATP -> a 5,10-methenyltetrahydrofolate + ADP + phosphate | cytosol | - | EcHS_A3070 | -
methionine synthase | L-homocysteine + a 5-methyltetrahydrofolate -> L-methionine + a tetrahydrofolate | cytosol | - | EcHS_A4255 | -

Genes: EcHS_A4175, EcHS_A3070, EcHS_A1340, EcHS_A3063, EcHS_A2704, EcHS_A4255, EcHS_A0603

Subsystem: folate transformations I